Glycerophospholipid metabolism - Wolbachia endosymbiont of Onchocerca ochengi
KEGG pathway woo00564
Organism: Wolbachia endosymbiont of Onchocerca ochengi (Prokaryotes > Bacteria > Alphaproteobacteria > Wolbachia)
Projected from a reference pathway through KEGG orthologs, so not all of it need apply to this organism.
Class: Metabolism > Lipid metabolism

Phosphatidylethanolamine (PE) biosynthesis, PA => PS => PE (module M00093, complete in this genome)
1. Phosphatidate => CDP-diacylglycerol. CTP + Phosphatidate <=> Diphosphate + CDP-diacylglycerol (R01799, EC 2.7.7.41). Catalysed by phosphatidate cytidylyltransferase: wOo_09910.
2. CDP-diacylglycerol => Phosphatidylserine. CDP-diacylglycerol + L-Serine <=> CMP + Phosphatidylserine (R01800, EC 2.7.8.8). Catalysed by CDP-diacylglycerol---serine O-phosphatidyltransferase: wOo_04790.
3. Phosphatidylserine => Phosphatidylethanolamine. Phosphatidylserine <=> Phosphatidylethanolamine + CO2 (R02055, EC 4.1.1.65). Catalysed by phosphatidylserine decarboxylase: wOo_04800.

Further reactions
sn-Glycerol 3-phosphate <=> Glycerone phosphate. sn-Glycerol 3-phosphate + NAD+ <=> Glycerone phosphate + NADH + H+ (R00842, EC 1.1.1.94). Catalysed by glycerol-3-phosphate dehydrogenase (NAD(P)+): wOo_05450.
1-Acyl-sn-glycerol 3-phosphate => Phosphatidate. Phosphatidate + CoA <=> 1-Acyl-sn-glycerol 3-phosphate + Acyl-CoA (R02241, EC 2.3.1.51). Catalysed by 1-acyl-sn-glycerol-3-phosphate acyltransferase: wOo_09360.
sn-Glycerol 3-phosphate <=> Glycerone phosphate. sn-Glycerol 3-phosphate + NADP+ <=> Glycerone phosphate + NADPH + H+ (R00844, EC 1.1.1.94). Catalysed by glycerol-3-phosphate dehydrogenase (NAD(P)+): wOo_05450.
sn-Glycerol 3-phosphate => 1-Acyl-sn-glycerol 3-phosphate. Acyl phosphate + sn-Glycerol 3-phosphate <=> 1-Acyl-sn-glycerol 3-phosphate + Orthophosphate (R12241, EC 2.3.1.275). Catalysed by acyl phosphate:glycerol-3-phosphate acyltransferase: wOo_04760.
CDP-diacylglycerol => Phosphatidylglycerophosphate. CDP-diacylglycerol + sn-Glycerol 3-phosphate <=> CMP + Phosphatidylglycerophosphate (R01801, EC 2.7.8.5). Catalysed by CDP-diacylglycerol---glycerol-3-phosphate 3-phosphatidyltransferase: wOo_06790.
Phosphatidylglycerophosphate => Phosphatidylglycerol. Phosphatidylglycerophosphate + H2O <=> Phosphatidylglycerol + Orthophosphate (R02029, EC 3.1.3.27). Catalysed by phosphatidylglycerophosphatase A: wOo_05440.

Modules complete in this genome
Phosphatidylethanolamine (PE) biosynthesis, PA => PS => PE (M00093)
